CoA synthesis in Cronobacter sakazakii 701
Subsystem of AGORA2 Cronobacter sakazakii 701, a genome-scale metabolic model of Cronobacter sakazakii 701, version 2.01. It holds 12 reactions and 12 genes.

- ATP + (R)-Pantothenate → D-4-Phosphopantothenate + ADP + H+ in the cytosol. Pantothenate Kinase (EC 2.7.1.33), encoded by BN129_RS22720 or BN129_RS22720.
- D-4-Phosphopantothenate + ATP + L-cysteine → N-((R)-4-Phosphopantothenoyl)-L-cysteine + AMP + H+ + Diphosphate in the cytosol. Phosphopantothenate-Cysteine Ligase (EC 6.3.2.-, 6.3.2.5), encoded by BN129_RS20265.
- N-((R)-4-Phosphopantothenoyl)-L-cysteine + H+ → CO2 + Pantetheine 4-phosphate in the cytosol. Phosphopantothenoylcysteine Decarboxylase (EC 4.1.1.36), encoded by (BN129_RS20265 or WP_007853094.1) and BN129_RS20265.
- ATP + H+ + Pantetheine 4-phosphate → Dephospho-CoA + Diphosphate in the cytosol. Phosphopantetheine Adenylyltransferase (Ec 2.7.7.3), encoded by BN129_RS20240.
- ATP + Dephospho-CoA → ADP + CoA + H+ in the cytosol. Dephospho Coenzyme A Kinase (EC 2.7.1.24), encoded by WP_004388386.1 or BN129_RS02330.
- ATP + pantetheine ⇌ ADP + H+ + Pantetheine 4-phosphate in the cytosol. ATP:Pantothenate 4-Phosphotransferase (EC 2.7.1.33), encoded by BN129_RS22720.
- D-4-Phosphopantothenate + CTP + L-cysteine → N-((R)-4-Phosphopantothenoyl)-L-cysteine + CMP + H+ + Diphosphate in the cytosol. (R)-4-Phosphopantothenate:L-Cysteine Ligase Ec:6.3.2.5, encoded by BN129_RS20265.
- 2-Dehydropantoate ⇌ 3-methyl-2-oxobutanoate + formaldehyde in the cytosol. 2 dehydropantoate formaldehyde lyase 3 methyl 2 oxobutanoate forming, encoded by BN129_RS22875.
- 3-methyl-2-oxobutanoate + H2O + 5,10-Methylenetetrahydrofolate → 2-Dehydropantoate + 5,6,7,8-Tetrahydrofolate in the cytosol. 3-methyl-2-oxobutanoate hydroxymethyltransferase (EC 2.1.2.11), encoded by (BN129_RS25150 or BN129_RS25145) or BN129_RS22875.
- 2-Dehydropantoate + H+ + NADPH ⇌ NADP+ + (R)-Pantoate in the cytosol. 2 dehydropantoate 2 reductase (EC 1.1.1.169), encoded by (BN129_RS04270 or WP_004387744.1) or (BN129_RS04270 or WP_004387744.1).
- apoprotein + CoA → acyl carrier protein + H+ + adenosine 3,5-bismonophosphate(4-) in the cytosol. acyl-carrier protein synthase (EC 2.7.8.7), no gene assigned.
- acyl carrier protein + H2O → apoprotein + H+ + Pantetheine 4-phosphate in the cytosol. [acyl-carrier-protein] phosphodiesterase (EC 3.1.4.14), encoded by BN129_RS04170.